12842 (SBRG/Pseudomonas_putida_GEMs): Lipopolysaccharide biosynthesis
Organism: an organism or community that the file does not name
3 reactions and 3 genes.
The model file names no subsystems; reactions are grouped by the subsystem or pathway that their identifiers have in BiGG, VMH, KEGG or MetaCyc, so a group may be only a fragment of its pathway.

reaction | equation | compartment | EC | gene rule | PMID
DTDP-3-amino-3,6-dideoxy-alpha-D-galactopyranose transaminase | 2-Oxoglutarate + DTDP-3-amino-3,6-dideoxy-alpha-D-galactopyranose => DTDP-3-dehydro-6-deoxy-alpha-D-galactopyranose + L-Glutamate | cytosol | - | 12633_01350 | -
DTDP-3-amino-3,6-dideoxy-alpha-D-galactopyranose 3-N-acetyltransferase | Acetyl-CoA + DTDP-3-amino-3,6-dideoxy-alpha-D-galactopyranose => CoA + DTDP-3-acetamido-alpha-D-fucose + H+ | cytosol | - | 12633_01349 | -
Lauroyl acyltransferase to tetra-acyl KDO2 lipid A | Dodecanoyl-ACP (n-C12:0ACP) + KDO(2)-lipid IV(A) => Acyl carrier protein + KDO2-(lauroyl)-lipid4 | cytosol | - | 12633_01300 | -

Genes: 12633_01350, 12633_01349, 12633_01300